One subsystem of iCN718 strain model 470.1375, a genome-scale metabolic model of Acinetobacter baumannii strain 470.1375: 6 reactions and 5 genes.

reaction | equation | compartment | EC | gene rule | PMID
8-amino-7-oxononanoate synthase | L-Alanine + H+ + Pimeloyl-CoA ⇌ 8-Amino-7-oxononanoate + CO2 + CoA | cytosol | 2.3.1.47 | ABAYE3003 | -
Adenosylmethionine-8-amino-7-oxononanoate transaminase | 8-Amino-7-oxononanoate + S-Adenosyl-L-methionine ⇌ S-Adenosyl-4-methylthio-2-oxobutanoate + 7,8-Diaminononanoate | cytosol | 2.6.1.62 | ABAYE3004 | -
Dethiobiotin synthase | ATP C10H12N5O13P3 + CO2 + 7,8-Diaminononanoate → ADP C10H12N5O10P2 + Dethiobiotin + 3 H+ + Phosphate | cytosol | 6.3.3.3 | ABAYE3001 | -
Biotin synthase | Dethiobiotin + 2 Sulfur → Biotin + Hydrogen sulfide | cytosol | 2.8.1.6 | ABAYE2129 | -
Biotin acetyl CoA carboxylase ligase | ATP C10H12N5O13P3 + Biotin + H+ → Biotinyl 5 AMP C20H27N7O9PS + Diphosphate | cytosol | 6.2.1.11, 6.3.4.10, 6.3.4.11 | ABAYE3015 | -
BACCL2 | Apo carboxylase + Biotinyl 5 AMP C20H27N7O9PS + Holo carboxylase → AMP C10H12N5O7P | cytosol | - | ABAYE3015 | -

Subsystem: Biotin metabolism